Listeria_monocytogenes_FSL_R2_561 (opencobra/cobratoolbox): Galactose metabolism
Organism: Listeria monocytogenes
7 reactions and 6 genes.

1. Galactitol-1-phosphate dehydrogenase, EC 1.1.1.251, 1.1.1.
   NAD+ + Galactitol 1-phosphate <=> H+ + NADH + D-Tagatose 6-phosphate  (cytosol)
   Genes: 393126.8.peg.2759 or 393126.8.peg.519 or 393126.8.peg.2760

2. b-galactosidase, EC 3.2.1.108, 3.2.1.23
   H2O + Lactose => D-glucose + D-Galactose  (cytosol)

3. galactokinase
   ATP + D-Galactose => H+ + ADP + (2R,3R,4S,5R,6R)-3,4,5-trihydroxy-6-(hydroxymethyl)oxan-2-yl phosphate  (cytosol)

4. UDPglucose--hexose-1-phosphate uridylyltransferase, EC 2.7.7.12
   UDPglucose + (2R,3R,4S,5R,6R)-3,4,5-trihydroxy-6-(hydroxymethyl)oxan-2-yl phosphate <=> D-Glucose 1-phosphate + UDP-D-galactose(2-)  (cytosol)

5. UTP-glucose-1-phosphate uridylyltransferase
   H+ + UTP + D-Glucose 1-phosphate <=> Diphosphate + UDPglucose  (cytosol)
   Genes: 393126.8.peg.1108

6. UDPglucose 4-epimerase, EC 5.1.3.2
   UDPglucose <=> UDP-D-galactose(2-)  (cytosol)
   Genes: 393126.8.peg.2564

7. Tagatose-bisphosphate aldolase, EC 4.1.2.40
   D-Tagatose 1,6-biphosphate <=> Dihydroxyacetone phosphate + Glyceraldehyde 3-phosphate  (cytosol)
   Genes: 393126.8.peg.2223